A KEGG organism pathway
Organism: Leguminivora glycinivorella (soybean pod borer) (Eukaryotes > Animals > Insects > Lepidoptera) (part 7 of 9)
The steps and any description are KEGG's general ones. This genome's genes are matched to them by orthology.

[Further reactions]
  1-Phosphatidyl-D-myo-inositol <=> 1-Phosphatidyl-1D-myo-inositol 4-phosphate. 1-Phosphatidyl-1D-myo-inositol 4-phosphate + H2O <=> 1-Phosphatidyl-D-myo-inositol + Orthophosphate (R11680, EC 3.1.3.-). Catalysed by phosphatidylinositol 4-phosphatase: Sac1 (125237747); phosphatidylinositol 4-phosphatase: sp3 (125238472).
  1-Phosphatidyl-1D-myo-inositol 4-phosphate <=> 1-Phosphatidyl-D-myo-inositol 4,5-bisphosphate. 1-Phosphatidyl-D-myo-inositol 4,5-bisphosphate + H2O <=> 1-Phosphatidyl-1D-myo-inositol 4-phosphate + Orthophosphate (R04404, EC 3.1.3.36). Catalysed by inositol polyphosphate 5-phosphatase INPP5B/F: Ocrl (125227158); synaptojanin: Synj (125242376).
  1-Phosphatidyl-1D-myo-inositol 4-phosphate <=> 1-Phosphatidyl-1D-myo-inositol 3,4-bisphosphate. ATP + 1-Phosphatidyl-1D-myo-inositol 4-phosphate <=> ADP + 1-Phosphatidyl-1D-myo-inositol 3,4-bisphosphate (R05795, EC 2.7.1.154). Catalysed by phosphatidylinositol-4-phosphate 3-kinase: Pi3K68D.
  (GlcN)1 (Ino(acyl)-P)1 (Man)3 (EtN)1 (P)1 <=> (GlcN)1 (Ino(acyl)-P)1 (Man)4 (EtN)1 (P)1. Dolichyl phosphate D-mannose + G00149 <=> Dolichyl phosphate + G00140 (R07129, EC 2.4.1.-). Catalysed by GPI mannosyltransferase 4: PIG-Z (125225068).
  (GlcN)1 (Ino(acyl)-P)1 (Man)4 (EtN)1 (P)1 <=> (GlcN)1 (Ino(acyl)-P)1 (Man)4 (EtN)2 (P)2. Phosphatidylethanolamine + G00140 <=> 1,2-Diacyl-sn-glycerol + G00141 (R05923, EC 2.7.-.-). Catalysed by GPI ethanolamine phosphate transferase 2/3 subunit F: PIG-F; GPI ethanolamine phosphate transferase 3 subunit O: PIG-O.
  (GlcN)1 (Ino(acyl)-P)1 (Man)4 (EtN)2 (P)2 <=> (GlcN)1 (Ino(acyl)-P)1 (Man)4 (EtN)3 (P)3. Phosphatidylethanolamine + G00141 <=> 1,2-Diacyl-sn-glycerol + G00151 (R05924, EC 2.7.-.-). Catalysed by GPI ethanolamine phosphate transferase 2/3 subunit F: PIG-F; ethanolamine phosphate transferase 2 subunit G: PIG-G.
  2-Polyprenyl-6-methoxyphenol <=> 2-Polyprenyl-6-methoxy-1,4-benzoquinone. 2-Polyprenyl-6-methoxyphenol + Oxygen <=> 2-Polyprenyl-6-methoxy-1,4-benzoquinone + H2O (R08773, EC 1.14.13.-). Catalysed by 4-hydroxy-3-polyprenylbenzoate 5-hydroxylase / 2-methoxy-6-polyprenylphenol 4-hydroxylase: Coq6.
  2-Polyprenyl-3-methyl-6-methoxy-1,4-benzoquinone <=> 2-Polyprenyl-3-methyl-5-hydroxy-6-methoxy-1,4-benzoquinone. 2-Polyprenyl-3-methyl-6-methoxy-1,4-benzoquinone + Reduced acceptor + Oxygen <=> 2-Polyprenyl-3-methyl-5-hydroxy-6-methoxy-1,4-benzoquinone + Acceptor + H2O (R08775, EC 1.14.13.-). Catalysed by 3-demethoxyubiquinol 3-hydroxylase: Coq7.
  L-Homocysteine <=> L-Methionine. S-Methyl-L-methionine + L-Homocysteine <=> 2 L-Methionine (R11063, EC 2.1.1.10). Catalysed by homocysteine S-methyltransferase: 125227293.
  Sucrose <=> D-Glucose + D-Fructose. Sucrose + H2O <=> D-Fructose + D-Glucose (R00801, EC 3.2.1.20). Catalysed by alpha-glucosidase: 125226969, 125226970, 125226973, 125227609, 125227611; lysosomal alpha-glucosidase: 125231653, 125234019.
  alpha,alpha-Trehalose <=> D-Glucose. alpha,alpha-Trehalose + H2O <=> 2 D-Glucose (R00010, EC 3.2.1.28). Catalysed by alpha,alpha-trehalase: Treh-2 (125237542).
  UDP-glucose <=> alpha,alpha'-Trehalose 6-phosphate. UDP-glucose + alpha-D-Glucose 6-phosphate <=> UDP + alpha,alpha'-Trehalose 6-phosphate (R02737, EC 2.4.1.15). Catalysed by trehalose 6-phosphate synthase/phosphatase: Tps1 (125233844).
  alpha,alpha'-Trehalose 6-phosphate <=> alpha,alpha-Trehalose. alpha,alpha'-Trehalose 6-phosphate + H2O <=> alpha,alpha-Trehalose + Orthophosphate (R02778, EC 3.1.3.12). Catalysed by trehalose 6-phosphate synthase/phosphatase: Tps1.
  UDP-glucuronate <=> D-Glucuronate. UDP-glucuronate + H2O <=> UDP + D-Glucuronate (R08615, EC 2.4.1.17). Catalysed by glucuronosyltransferase: 125225916, 125227612, 125227742, 125228846, 125230002, 125230261, 125230367, 125230437, 125230644, UGT46A2, 125231777, 125231781, 125231959, 125233103, 125233464, 125233546, UGT44A1, 125235392, 125235577, 125238939, 125238979, 125239780, 125239911, 125240528, 125240633, 125242064.
  D-Glucuronolactone <=> D-Glucarate. D-Glucuronolactone + NAD+ + 2 H2O <=> D-Glucarate + NADH + H+ (R02957, EC 1.2.1.3). Catalysed by aldehyde dehydrogenase (NAD+): 125224705, 125227150, 125227303, Aldh, Aldh-III, 125242674, 125242731; aldehyde dehydrogenase family 7 member A1: Aldh7A1.
  L-Arabitol <=> L-Arabinose. L-Arabitol + NAD+ <=> L-Arabinose + NADH + H+ (R01758, EC 1.1.1.21). Catalysed by aldehyde reductase: 125239863.
  L-Arabitol <=> L-Arabinose. L-Arabitol + NADP+ <=> L-Arabinose + NADPH + H+ (R01759, EC 1.1.1.21). Catalysed by aldehyde reductase: 125239863.
  (GlcNAc)3 (Man)3 (Asn)1 <=> (GlcNAc)3 (LFuc)1 (Man)3 (Asn)1. GDP-L-fucose + G00014 <=> GDP + G10770 (R09319, EC 2.4.1.68). Catalysed by glycoprotein 6-alpha-L-fucosyltransferase: FucT6.
  (Gal)1 (GlcNAc)3 (LFuc)1 (Man)3 (Asn)1 <=> (Gal)1 (GlcNAc)2 (LFuc)1 (Man)3 (Asn)1. G13057 + H2O <=> N-Acetyl-D-glucosamine + G13058 (R09323, EC 3.2.1.52). Catalysed by hexosaminidase: 125233070.
  (Gal)1 (GlcNAc)2 (LFuc)1 (Man)3 (Asn)1 <=> (Gal)1 (GlcNAc)2 (LFuc)2 (Man)3 (Asn)1. GDP-L-fucose + G13058 <=> GDP + G13059 (R09324, EC 2.4.1.-). Catalysed by alpha-1,3-fucosyltransferase: 125230502, 125233293, 125233294, 125233299, 125233304, 125233512, 125233807, 125234195.
  (GlcNAc)3 (LFuc)1 (Man)3 (Asn)1 <=> (GlcNAc)3 (LFuc)2 (Man)3. GDP-L-fucose + G10770 <=> GDP + G05477 (R11318, EC 2.4.1.214). Catalysed by glycoprotein 3-alpha-L-fucosyltransferase: FucTA (125235712).
  (GlcNAc)3 (LFuc)2 (Man)3 <=> (GlcNAc)2 (LFuc)2 (Man)3 (Asn)1. G05477 + H2O <=> G10920 + N-Acetyl-D-glucosamine (R11317, EC 3.2.1.52). Catalysed by beta-hexosaminidase Fdl: FDL (125234601).
  (GlcNAc)4 (Man)3 (Xyl)1 (Asn)1 <=> (GlcNAc)4 (LFuc)1 (Man)3 (Xyl)1 (Asn)1. GDP-L-fucose + G00179 <=> GDP + G13056 (R09318, EC 2.4.1.214). Catalysed by glycoprotein 3-alpha-L-fucosyltransferase: FucTA.
  Indole-3-acetaldehyde <=> Indole-3-acetate. Indole-3-acetaldehyde + NAD+ + H2O <=> Indole-3-acetate + NADH + H+ (R02678, EC 1.2.1.3). Catalysed by aldehyde dehydrogenase (NAD+): 125224705, 125227150, 125227303, Aldh, Aldh-III, 125242674, 125242731; aldehyde dehydrogenase family 7 member A1: Aldh7A1.
  Formylanthranilate <=> Anthranilate. Formylanthranilate + H2O <=> Formate + Anthranilate (R00988, EC 3.5.1.9). Catalysed by arylformamidase: 125241247.
  L-Kynurenine <=> 4-(2-Aminophenyl)-2,4-dioxobutanoate. L-Kynurenine + 2-Oxoglutarate <=> 4-(2-Aminophenyl)-2,4-dioxobutanoate + L-Glutamate (R01956, EC 2.6.1.7). Catalysed by kynurenine---oxoglutarate transaminase / cysteine-S-conjugate beta-lyase / glutamine---phenylpyruvate transaminase: Kyat; kynurenine/2-aminoadipate aminotransferase: 125237870.
  3-Hydroxyanthranilate <=> Cinnavalininate. 2 3-Hydroxyanthranilate + 4 Oxygen <=> Cinnavalininate + 2 Superoxide + 2 Hydrogen peroxide + 2 H+ (R02670, EC 1.11.1.6). Catalysed by catalase: 125226129, 125226260, 125228083, 125229822, 125230339, Cat, 125242065, 125242070.
  Nicotinate D-ribonucleotide <=> Nicotinate. Nicotinate D-ribonucleotide + Diphosphate + ADP + Orthophosphate <=> Nicotinate + 5-Phospho-alpha-D-ribose 1-diphosphate + ATP + H2O + H+ (R01724, EC 6.3.4.21). Catalysed by nicotinate phosphoribosyltransferase: Naprt (125225376).
  Nicotinate D-ribonucleotide <=> Nicotinate D-ribonucleoside. Nicotinate D-ribonucleotide + H2O <=> Nicotinate D-ribonucleoside + Orthophosphate (R03346, EC 3.1.3.5). Catalysed by 5'-nucleotidase: Nt5b, 125237722.
  Nicotinate D-ribonucleoside <=> Nicotinate. Nicotinate D-ribonucleoside + Orthophosphate <=> Nicotinate + alpha-D-Ribose 1-phosphate + H+ (R02295, EC 2.4.2.1). Catalysed by purine-nucleoside phosphorylase: 125232237.
  Nicotinate D-ribonucleotide <=> Nicotinate D-ribonucleoside. Nicotinate D-ribonucleotide + ADP <=> Nicotinate D-ribonucleoside + ATP (R03347, EC 2.7.1.173). Catalysed by nicotinamide/nicotinate riboside kinase: 125240978.
  NAD+ <=> Nicotinamide. NAD+ + H2O <=> Nicotinamide + ADP-ribose (R00102, EC 3.2.2.6). Catalysed by NAD(+) hydrolase SARM1: Sarm (125228293).
  NAD+ <=> NADP+. ATP + NAD+ <=> ADP + NADP+ (R00104, EC 2.7.1.23). Catalysed by NAD+ kinase: 125230899, Nadk2 (125238693).
  NAD+ <=> Nicotinamide. NAD+ + Histone N6-acetyl-L-lysine + H2O <=> Nicotinamide + Histone-L-lysine + O-Acetyl-ADP-ribose + H+ (R10633, EC 2.3.1.286). Catalysed by NAD-dependent protein deacetylase sirtuin 2: Sirt2 (125232527); NAD-dependent protein deacetylase/lipoamidase sirtuin 4: Sirt4 (125236447); NAD-dependent protein deacetylase sirtuin 5: 125224936, 125242193; NAD-dependent protein deacetylase sirtuin 6: Sirt6 (125234127).
  NAD+ <=> Nicotinamide. NAD+ + Protein N6-acetyl-L-lysine + H2O <=> Nicotinamide + Protein lysine + O-Acetyl-ADP-ribose + H+ (R10634, EC 2.3.1.286). Catalysed by NAD-dependent protein deacetylase sirtuin 2: Sirt2; NAD-dependent protein deacetylase/lipoamidase sirtuin 4: Sirt4; NAD-dependent protein deacetylase sirtuin 5: 125224936, 125242193; NAD-dependent protein deacetylase sirtuin 6: Sirt6.
  NAD+ <=> NADP+. NADPH + NAD+ + H+ <=> NADP+ + NADH + H+ (R13176, EC 7.1.1.1). Catalysed by proton-translocating NAD(P)+ transhydrogenase: 125241763.
  dGDP <=> dGTP. dGTP + Pyruvate <=> dGDP + Phosphoenolpyruvate (R01858, EC 2.7.1.40). Catalysed by pyruvate kinase: 125224616, 125224985, 125227474, 125242189, 125242204, 125242680.
  dGDP <=> dGMP. ATP + dGMP <=> ADP + dGDP (R02090, EC 2.7.4.8). Catalysed by guanylate kinase: 125225373.
  dCDP <=> dCMP. ATP + dCMP <=> ADP + dCDP (R01665, EC 2.7.4.14). Catalysed by UMP-CMP kinase: Dak1.
  Links Enzyme N6-(lipoyl)lysine + 4-Methyl-2-oxopentanoate and [Dihydrolipoyllysine-residue (2-methylpropanoyl)transferase] S-(3-methylbutanoyl)dihydrolipoyllysine. 4-Methyl-2-oxopentanoate + Enzyme N6-(lipoyl)lysine <=> [Dihydrolipoyllysine-residue (2-methylpropanoyl)transferase] S-(3-methylbutanoyl)dihydrolipoyllysine + CO2 (R01702, EC 1.2.4.4). Catalysed by 2-oxoisovalerate dehydrogenase E1 component subunit alpha: BckdhA; 2-oxoisovalerate dehydrogenase E1 component subunit beta: BckdhB.
  L-Arginine <=> N(omega)-Hydroxyarginine. L-Arginine + Oxygen + NADPH + H+ <=> N(omega)-Hydroxyarginine + NADP+ + H2O (R00558, EC 1.14.13.39). Catalysed by nitric-oxide synthase, brain: NOS1 (125227844), 125227846.
  N(omega)-Hydroxyarginine <=> Nitric oxide. NADPH + 2 N(omega)-Hydroxyarginine + 2 Oxygen + H+ <=> NADP+ + 2 Nitric oxide + 2 L-Citrulline + 2 H2O (R00111, EC 1.14.13.39). Catalysed by nitric-oxide synthase, brain: NOS1, 125227846.
  4-Aminobutanoate <=> Homocarnosine. Homocarnosine + H2O <=> 4-Aminobutanoate + L-Histidine (R01992, EC 3.4.13.18). Catalysed by cytosolic nonspecific dipeptidase: Cndp2.
  D-Arginine <=> 5-Guanidino-2-oxopentanoate. D-Arginine + H2O + Oxygen <=> 5-Guanidino-2-oxopentanoate + Ammonia + Hydrogen peroxide (R02923, EC 1.4.3.3). Catalysed by D-amino-acid oxidase: Daao2.
  L-Citrulline <=> L-Arginine. 2 L-Arginine + 4 Oxygen + 3 NADPH + 3 H+ <=> 2 Nitric oxide + 2 L-Citrulline + 3 NADP+ + 4 H2O (R00557, EC 1.14.13.39). Catalysed by nitric-oxide synthase, brain: NOS1, 125227846.
  Pyridoxal phosphate <=> Pyridoxamine phosphate. Pyridoxamine phosphate + H2O + Oxygen <=> Pyridoxal phosphate + Ammonia + Hydrogen peroxide (R00277, EC 1.4.3.5). Catalysed by pyridoxamine 5'-phosphate oxidase: Pnpo, 125230617.
  Pyridoxamine phosphate <=> Pyridoxamine. ATP + Pyridoxamine <=> ADP + Pyridoxamine phosphate (R02493, EC 2.7.1.35). Catalysed by pyridoxine kinase: Pdxk.
  Pyridoxamine phosphate <=> Pyridoxamine. Pyridoxamine + Orthophosphate <=> Pyridoxamine phosphate + H2O (R02494, EC 3.1.3.74). Catalysed by pyridoxal phosphate phosphatase PHOSPHO2: 125239907.
  D-Gluconic acid <=> D-Glucono-1,5-lactone. D-Glucono-1,5-lactone + H2O <=> D-Gluconic acid (R01519, EC 3.1.1.17). Catalysed by gluconolactonase: 125227170, 125228923, 125229374.
  D-Glucono-1,5-lactone <=> D-Glucose. D-Glucose + Quinone <=> D-Glucono-1,5-lactone + Hydroquinone (R00305, EC 1.1.5.9). Catalysed by glucose 1-dehydrogenase (FAD, quinone): 125236231, 125236342.
  O-Phospho-L-serine <=> L-Cysteine. O-Phospho-L-serine + Hydrogen sulfide <=> L-Cysteine + Orthophosphate (R07274, EC 2.5.1.47). Catalysed by cysteine synthase: 125227894, 125232197.
  Tryptamine <=> Indole-3-acetaldehyde. Tryptamine + H2O + Oxygen <=> Indole-3-acetaldehyde + Ammonia + Hydrogen peroxide (R02173, EC 1.4.3.4). Catalysed by monoamine oxidase: shps.
  Androstenedione <=> 5alpha-Androstane-3,17-dione. 5alpha-Androstane-3,17-dione + NADP+ <=> Androstenedione + NADPH + H+ (R10242, EC 1.3.1.22). Catalysed by 3-oxo-5-alpha-steroid 4-dehydrogenase 3 / polyprenol reductase: 125228858.
  Androsterone <=> Androsterone glucuronide. Androsterone + UDP-glucuronate <=> Androsterone glucuronide + UDP (R02478, EC 2.4.1.17). Catalysed by glucuronosyltransferase: 125225916, 125227612, 125227742, 125228846, 125230002, 125230261, 125230367, 125230437, 125230644, UGT46A2, 125231777, 125231781, 125231959, 125233103, 125233464, 125233546, UGT44A1, 125235392, 125235577, 125238939, 125238979, 125239780, 125239911, 125240528, 125240633, 125242064.
  Estrone <=> Estradiol-17beta. Estradiol-17beta + NAD+ <=> Estrone + NADH + H+ (R02352, EC 1.1.1.62). Catalysed by 17beta-estradiol 17-dehydrogenase / very-long-chain 3-oxoacyl-CoA reductase: spidey (125236241); 17beta-estradiol 17-dehydrogenase / 3alpha(17beta)-hydroxysteroid dehydrogenase (NAD+) / 3-oxoacyl-[acyl-carrier protein] reductase alpha subunit: 125241011.
  Estriol <=> 16alpha-Hydroxyestrone. Estriol + NAD+ <=> 16alpha-Hydroxyestrone + NADH + H+ (R04681, EC 1.1.1.62). Catalysed by 17beta-estradiol 17-dehydrogenase / very-long-chain 3-oxoacyl-CoA reductase: spidey; 17beta-estradiol 17-dehydrogenase / 3alpha(17beta)-hydroxysteroid dehydrogenase (NAD+) / 3-oxoacyl-[acyl-carrier protein] reductase alpha subunit: 125241011.
  Estriol <=> 16alpha-Hydroxyestrone. Estriol + NADP+ <=> 16alpha-Hydroxyestrone + NADPH + H+ (R04682, EC 1.1.1.62). Catalysed by 17beta-estradiol 17-dehydrogenase / very-long-chain 3-oxoacyl-CoA reductase: spidey; 17beta-estradiol 17-dehydrogenase / 3alpha(17beta)-hydroxysteroid dehydrogenase (NAD+) / 3-oxoacyl-[acyl-carrier protein] reductase alpha subunit: 125241011.
  Estrone <=> Estradiol-17beta. Estradiol-17beta + NADP+ <=> Estrone + NADPH + H+ (R02353, EC 1.1.1.62). Catalysed by 17beta-estradiol 17-dehydrogenase / very-long-chain 3-oxoacyl-CoA reductase: spidey; 17beta-estradiol 17-dehydrogenase / 3alpha(17beta)-hydroxysteroid dehydrogenase (NAD+) / 3-oxoacyl-[acyl-carrier protein] reductase alpha subunit: 125241011.
  Thymidine <=> dTMP. ATP + Thymidine <=> ADP + dTMP (R01567, EC 2.7.1.145). Catalysed by deoxynucleoside kinase: 125225357, 125233047.
  Thymidine <=> dTMP. dTMP + H2O <=> Thymidine + Orthophosphate (R01569, EC 3.1.3.5, 3.1.3.89). Catalysed by 5'-nucleotidase: Nt5b, 125237722; 5'-deoxynucleotidase: 125225441.
  Biotin <=> Biotinyl-5'-AMP. ATP + Biotin <=> Diphosphate + Biotinyl-5'-AMP (R01074, EC 6.3.4.10, 6.3.4.11, 6.3.4.15, 6.3.4.9). Catalysed by biotin---protein ligase: Hcs (125228010).
  Biotinyl-5'-AMP <=> Holo-[carboxylase]. Biotinyl-5'-AMP + Apo-[carboxylase] <=> AMP + Holo-[carboxylase] (R05145, EC 6.3.4.10, 6.3.4.11, 6.3.4.15, 6.3.4.9). Catalysed by biotin---protein ligase: Hcs.
  HCO3- <=> CO2. HCO3- + H+ <=> CO2 + H2O (R10092, EC 4.2.1.1). Catalysed by carbonic anhydrase: CAH3 (125224771), 125224904, CAH1 (125225315), 125240867, 125242562, CAH9 (125242732); carbonic anhydrase: CAHbeta (125241421).
  Starch <=> Dextrin. Starch <=> Dextrin + Maltose (R02112, EC 3.2.1.1). Catalysed by alpha-amylase: 125230201, 125230484, 125230532.
  Maltodextrin <=> Maltose. Maltodextrin + H2O <=> Maltose (R11262, EC 3.2.1.1). Catalysed by alpha-amylase: 125230201, 125230484, 125230532.
  Maltose <=> D-Glucose. Maltose + H2O <=> 2 D-Glucose (R00028, EC 3.2.1.20). Catalysed by alpha-glucosidase: 125226969, 125226970, 125226973, 125227609, 125227611; lysosomal alpha-glucosidase: 125231653, 125234019.
  S-Adenosyl-L-homocysteine <=> S-Adenosyl-L-methionine. S-Adenosyl-L-methionine + Glycine <=> S-Adenosyl-L-homocysteine + Sarcosine (R00367, EC 2.1.1.20). Catalysed by glycine N-methyltransferase: 125229058.
  6-Pyruvoyltetrahydropterin <=> 6-Lactoyl-5,6,7,8-tetrahydropterin. 6-Lactoyl-5,6,7,8-tetrahydropterin + NADP+ <=> 6-Pyruvoyltetrahydropterin + NADPH + H+ (R04285, EC 1.1.1.184, 1.1.1.21). Catalysed by aldehyde reductase: 125239863; carbonyl reductase 1: 125227238, 125227279, 125227995, 125229609, 125237474, 125237480, 125237653, 125237654, 125238120, 125242062.
  6-Lactoyl-5,6,7,8-tetrahydropterin <=> Tetrahydrobiopterin. Tetrahydrobiopterin + NADP+ <=> 6-Lactoyl-5,6,7,8-tetrahydropterin + NADPH + H+ (R01813, EC 1.1.1.153). Catalysed by sepiapterin reductase: Sptr.
  Tetrahydrobiopterin <=> Dihydrobiopterin. Dihydrobiopterin + NADH + H+ <=> Tetrahydrobiopterin + NAD+ (R01793, EC 1.5.1.34). Catalysed by dihydropteridine reductase: Dhpr (125234610).
  7,8-Dihydrobiopterin <=> Sepiapterin. 7,8-Dihydrobiopterin + NADP+ <=> Sepiapterin + NADPH + H+ (R02975, EC 1.1.1.153, 1.1.1.184). Catalysed by sepiapterin reductase: Sptr; carbonyl reductase 1: 125227238, 125227279, 125227995, 125229609, 125237474, 125237480, 125237653, 125237654, 125238120, 125242062.
  Tetrahydrobiopterin <=> Dihydrobiopterin. Dihydrobiopterin + NADPH + H+ <=> Tetrahydrobiopterin + NADP+ (R01794, EC 1.5.1.34). Catalysed by dihydropteridine reductase: Dhpr.
  Tetrahydrobiopterin <=> 4a-Hydroxytetrahydrobiopterin. L-Phenylalanine + Tetrahydrobiopterin + Oxygen <=> L-Tyrosine + 4a-Hydroxytetrahydrobiopterin (R07211, EC 1.14.16.1). Catalysed by phenylalanine-4-hydroxylase: 125240606.
  4a-Hydroxytetrahydrobiopterin <=> Dihydrobiopterin. 4a-Hydroxytetrahydrobiopterin <=> Dihydrobiopterin + H2O (R04734, EC 4.2.1.96). Catalysed by 4a-hydroxytetrahydrobiopterin dehydratase: Pcd (125232782).
  Tetrahydrobiopterin <=> 4a-Hydroxytetrahydrobiopterin. L-Tyrosine + Tetrahydrobiopterin + Oxygen <=> 3,4-Dihydroxy-L-phenylalanine + 4a-Hydroxytetrahydrobiopterin (R07212, EC 1.14.16.2). Catalysed by tyrosine 3-monooxygenase: ple.
  Tetrahydrobiopterin <=> 4a-Hydroxytetrahydrobiopterin. L-Tryptophan + Tetrahydrobiopterin + Oxygen <=> 5-Hydroxy-L-tryptophan + 4a-Hydroxytetrahydrobiopterin (R07213, EC 1.14.16.4). Catalysed by tryptophan 5-monooxygenase: Trhn.
  Tetrahydrobiopterin <=> 6-(1'-Hydroxy-2'-oxopropyl)-tetrahydropterin. Tetrahydrobiopterin + NADP+ <=> 6-(1'-Hydroxy-2'-oxopropyl)-tetrahydropterin + NADPH + H+ (R11764, EC 1.1.1.21). Catalysed by aldehyde reductase: 125239863.
  6-(1'-Hydroxy-2'-oxopropyl)-tetrahydropterin <=> 6-Pyruvoyltetrahydropterin. 6-(1'-Hydroxy-2'-oxopropyl)-tetrahydropterin + NADP+ <=> 6-Pyruvoyltetrahydropterin + NADPH + H+ (R11763, EC 1.1.1.153). Catalysed by sepiapterin reductase: Sptr.
  Tetrahydrobiopterin <=> 7,8-Dihydrobiopterin. Tetrahydrobiopterin + NADP+ <=> 7,8-Dihydrobiopterin + NADPH + H+ (R11765, EC 1.5.1.3). Catalysed by dihydrofolate reductase: Dhfr.
  N-Acetylneuraminate <=> N-Acetyl-D-mannosamine. N-Acetylneuraminate <=> N-Acetyl-D-mannosamine + Pyruvate (R01811, EC 4.1.3.3). Catalysed by N-acetylneuraminate lyase: 125225639, 125232401, 125232404.
  Tyramine <=> 4-Hydroxyphenylacetaldehyde. Tyramine + H2O + Oxygen <=> 4-Hydroxyphenylacetaldehyde + Ammonia + Hydrogen peroxide (R02382, EC 1.4.3.4). Catalysed by monoamine oxidase: shps.
  Very-long-chain acyl-CoA <=> Very-long-chain trans-2,3-dehydroacyl-CoA. Very-long-chain acyl-CoA + NADP+ <=> Very-long-chain trans-2,3-dehydroacyl-CoA + NADPH + H+ (R10828, EC 1.3.1.93). Catalysed by very-long-chain enoyl-CoA reductase: Sc2 (125225075).
  Sphinganine <=> Sphinganine 1-phosphate. ATP + Sphinganine <=> ADP + Sphinganine 1-phosphate (R02976, EC 2.7.1.91). Catalysed by sphingosine kinase: 125231971.
  Sphinganine 1-phosphate <=> Ethanolamine phosphate. Sphinganine 1-phosphate <=> Ethanolamine phosphate + Hexadecanal (R02464, EC 4.1.2.27). Catalysed by sphinganine-1-phosphate aldolase: Sply.
  Ethanolamine phosphate <=> Acetaldehyde. Ethanolamine phosphate + H2O <=> Acetaldehyde + Ammonia + Orthophosphate (R00748, EC 4.2.3.2). Catalysed by ethanolamine-phosphate phospho-lyase: 125224926.
  Sphinganine <=> Dihydroceramide. Dihydroceramide + H2O <=> Fatty acid + Sphinganine (R06518, EC 3.5.1.23). Catalysed by neutral ceramidase: CDase, 125226994.
  Sphinganine <=> Sphinganine 1-phosphate. Sphinganine 1-phosphate + H2O <=> Sphinganine + Orthophosphate (R06520, EC 3.1.3.4). Catalysed by phospholipid phosphatase: 125234424, 125234553, 125234637, 125234674, 125234676, 125234735, 125234736; sphingosine-1-phosphate phosphatase 1: 125225157.
  Phytosphingosine <=> Phytoceramide. Phytoceramide + H2O <=> Fatty acid + Phytosphingosine (R06528, EC 3.5.1.23). Catalysed by neutral ceramidase: CDase, 125226994.
  N-Acylsphingosine <=> Sphingosine. Acyl-CoA + Sphingosine <=> CoA + N-Acylsphingosine (R01496, EC 2.3.1.291). Catalysed by sphingoid base N-palmitoyltransferase: 125233292, 125236428, 125236539, 125240055.
  Sphingosine <=> Sphingosine 1-phosphate. Sphingosine 1-phosphate + H2O <=> Sphingosine + Orthophosphate (R06521, EC 3.1.3.4). Catalysed by phospholipid phosphatase: 125234424, 125234553, 125234637, 125234674, 125234676, 125234735, 125234736; sphingosine-1-phosphate phosphatase 1: 125225157.
  N-Acylsphingosine <=> Glucosylceramide. Glucosylceramide + H2O <=> D-Glucose + N-Acylsphingosine (R01498, EC 3.2.1.45). Catalysed by glucosylceramidase: 125229041, 125236289; non-lysosomal glucosylceramidase: 125240344.
  N-Acylsphingosine <=> Sphingomyelin. Sphingomyelin + H2O <=> N-Acylsphingosine + Choline phosphate (R02541, EC 3.1.4.12). Catalysed by sphingomyelin phosphodiesterase: 125225096, 125242572, 125242587; sphingomyelin phosphodiesterase 2: nSMase (125228746); sphingomyelin phosphodiesterase 4: 125228329.
  N-Acylsphingosine <=> Ceramide 1-phosphate. Ceramide 1-phosphate + H2O <=> N-Acylsphingosine + Orthophosphate (R06522, EC 3.1.3.4). Catalysed by phospholipid phosphatase: 125234424, 125234553, 125234637, 125234674, 125234676, 125234735, 125234736; sphingosine-1-phosphate phosphatase 1: 125225157.
  N-Acylsphingosine <=> Sphingomyelin. N-Acylsphingosine + Phosphatidylcholine <=> Sphingomyelin + 1,2-Diacyl-sn-glycerol (R08969, EC 2.7.8.27). Catalysed by sphingomyelin synthase / ceramide phosphoethanolamine synthase / phosphatidylethanolamine phospholipase C: 125228570.
  S-(Hydroxymethyl)glutathione <=> S-Formylglutathione. S-(Hydroxymethyl)glutathione + NAD+ <=> S-Formylglutathione + NADH + H+ (R06983, EC 1.1.1.284). Catalysed by S-(hydroxymethyl)glutathione dehydrogenase / alcohol dehydrogenase: Fdh.
  S-Formylglutathione <=> Formate. S-Formylglutathione + H2O <=> Formate + Glutathione (R00527, EC 3.1.2.12). Catalysed by S-formylglutathione hydrolase: 125241471.
  (GlcNAc)2 (Man)5 (Asn)1 <=> (GlcNAc)3 (Man)5 (Asn)1. UDP-N-acetyl-D-glucosamine + G00012 <=> UDP + G00013 (R05983, EC 2.4.1.101). Catalysed by alpha-1,3-mannosyl-glycoprotein beta-1,2-N-acetylglucosaminyltransferase: gly (125238792).
  (GalNAc)2 (GlcA)1 (S)2 <=> DWA-2. G12336 + H2O <=> DWA-2 + N-Acetylgalactosamine 4-sulfate (R07825, EC 3.2.1.35). Catalysed by hyaluronoglucosaminidase: 125241592.
  Molybdoenzyme molybdenum cofactor <=> Thio-molybdenum cofactor. Molybdoenzyme molybdenum cofactor + L-Cysteine + Reduced acceptor + H+ <=> Thio-molybdenum cofactor + L-Alanine + H2O + Acceptor (R11583, EC 2.8.1.9). Catalysed by molybdenum cofactor sulfurtransferase: mal (125242550).
  Dopamine <=> 3,4-Dihydroxyphenylacetaldehyde. Dopamine + H2O + Oxygen <=> 3,4-Dihydroxyphenylacetaldehyde + Ammonia + Hydrogen peroxide (R04300, EC 1.4.3.4). Catalysed by monoamine oxidase: shps.
  3-Methoxytyramine <=> 3-Methoxy-4-hydroxyphenylacetaldehyde. 3-Methoxytyramine + H2O + Oxygen <=> 3-Methoxy-4-hydroxyphenylacetaldehyde + Hydrogen peroxide + Ammonia (R04890, EC 1.4.3.4). Catalysed by monoamine oxidase: shps.
  gamma-L-Glutamyl-L-cysteine <=> 5-Oxoproline + L-Cysteine (R02743, EC 4.3.2.9). Catalysed by gamma-glutamylcyclotransferase: 125225080, 125225290, 125225719.
  5-Oxoproline <=> L-Glutamate. ATP + 5-Oxoproline + 2 H2O <=> ADP + Orthophosphate + L-Glutamate (R00251, EC 3.5.2.9). Catalysed by 5-oxoprolinase (ATP-hydrolysing): 125237815.
  Propanoate <=> Propanoyl-CoA. ATP + Propanoate + CoA <=> AMP + Diphosphate + Propanoyl-CoA (R00925, EC 6.2.1.1, 6.2.1.17). Catalysed by acetyl-CoA synthetase: AcCoAS; propionyl-CoA synthetase: 125233410.
  D-Tagatose 6-phosphate <=> D-Tagatose 1,6-bisphosphate. D-Tagatose 6-phosphate + ATP <=> D-Tagatose 1,6-bisphosphate + ADP (R03236, EC 2.7.1.11). Catalysed by 6-phosphofructokinase 1: Pfk.
  D-Tagatose 6-phosphate <=> D-Tagatose 1,6-bisphosphate. CTP + D-Tagatose 6-phosphate <=> CDP + D-Tagatose 1,6-bisphosphate (R03237, EC 2.7.1.11). Catalysed by 6-phosphofructokinase 1: Pfk.
  D-Tagatose 6-phosphate <=> D-Tagatose 1,6-bisphosphate. UTP + D-Tagatose 6-phosphate <=> UDP + D-Tagatose 1,6-bisphosphate (R03238, EC 2.7.1.11). Catalysed by 6-phosphofructokinase 1: Pfk.
  D-Tagatose 6-phosphate <=> D-Tagatose 1,6-bisphosphate. ITP + D-Tagatose 6-phosphate <=> IDP + D-Tagatose 1,6-bisphosphate (R03239, EC 2.7.1.11). Catalysed by 6-phosphofructokinase 1: Pfk.
  D-myo-Inositol 1,4,5-trisphosphate <=> 1D-myo-Inositol 1,4-bisphosphate. D-myo-Inositol 1,4,5-trisphosphate + H2O <=> 1D-myo-Inositol 1,4-bisphosphate + Orthophosphate (R03394, EC 3.1.3.56). Catalysed by inositol polyphosphate 5-phosphatase INPP5J/K: 125230083.
  1D-myo-Inositol 1,4-bisphosphate <=> myo-Inositol 4-phosphate. 1D-myo-Inositol 1,4-bisphosphate + H2O <=> myo-Inositol 4-phosphate + Orthophosphate (R03393, EC 3.1.3.57). Catalysed by inositol polyphosphate 1-phosphatase: Ipp.
  myo-Inositol 4-phosphate <=> myo-Inositol. myo-Inositol 4-phosphate + H2O <=> myo-Inositol + Orthophosphate (R01186, EC 3.1.3.25). Catalysed by myo-inositol-1(or 4)-monophosphatase: 125233690.
  D-myo-Inositol 1,4,5-trisphosphate <=> 1D-myo-Inositol 1,3,4,5-tetrakisphosphate. 1D-myo-Inositol 1,3,4,5-tetrakisphosphate + H2O <=> D-myo-Inositol 1,4,5-trisphosphate + Orthophosphate (R03434, EC 3.1.3.62). Catalysed by multiple inositol-polyphosphate phosphatase / 2,3-bisphosphoglycerate 3-phosphatase: 125226297, 125228146, 125230084, 125233616.
  1D-myo-Inositol 1,3,4,5-tetrakisphosphate <=> 1D-myo-Inositol 1,3,4-trisphosphate. ATP + 1D-myo-Inositol 1,3,4-trisphosphate <=> ADP + 1D-myo-Inositol 1,3,4,5-tetrakisphosphate (R03428, EC 2.7.1.159). Catalysed by inositol-1,3,4-trisphosphate 5/6-kinase / inositol-tetrakisphosphate 1-kinase: 125235376.
  D-myo-Inositol 1,4,5-trisphosphate <=> 1D-myo-Inositol 1,4,5,6-tetrakisphosphate. ATP + D-myo-Inositol 1,4,5-trisphosphate <=> ADP + 1D-myo-Inositol 1,4,5,6-tetrakisphosphate (R05800, EC 2.7.1.151). Catalysed by inositol-polyphosphate multikinase: Ipk2.
  1D-myo-Inositol 1,4,5,6-tetrakisphosphate <=> 1D-myo-Inositol 1,3,4,5,6-pentakisphosphate. ATP + 1D-myo-Inositol 1,4,5,6-tetrakisphosphate <=> ADP + 1D-myo-Inositol 1,3,4,5,6-pentakisphosphate (R05801, EC 2.7.1.151). Catalysed by inositol-polyphosphate multikinase: Ipk2.
  4-Aminobutyraldehyde <=> 4-Aminobutanoate. 4-Aminobutyraldehyde + NADP+ + H2O <=> 4-Aminobutanoate + NADPH + H+ (R01986, EC 1.2.1.3). Catalysed by aldehyde dehydrogenase (NAD+): 125224705, 125227150, 125227303, Aldh, Aldh-III, 125242674, 125242731; aldehyde dehydrogenase family 7 member A1: Aldh7A1.
  4-Aminobutyraldehyde <=> 4-Aminobutanoate. 4-Aminobutyraldehyde + NAD+ + H2O <=> 4-Aminobutanoate + NADH + H+ (R02549, EC 1.2.1.3). Catalysed by aldehyde dehydrogenase (NAD+): 125224705, 125227150, 125227303, Aldh, Aldh-III, 125242674, 125242731; aldehyde dehydrogenase family 7 member A1: Aldh7A1.
  Putrescine <=> N-Acetylputrescine. Acetyl-CoA + Putrescine <=> CoA + N-Acetylputrescine (R01154, EC 2.3.1.57). Catalysed by diamine N-acetyltransferase: 125240829.
  Spermidine <=> Spermine. S-Adenosylmethioninamine + Spermidine <=> 5'-Methylthioadenosine + Spermine (R02869, EC 2.5.1.22). Catalysed by spermine synthase: Sms (125226084).
  5-Hydroxy-N-formylkynurenine <=> 5-Hydroxykynurenine. 5-Hydroxy-N-formylkynurenine + H2O <=> 5-Hydroxykynurenine + Formate (R04911, EC 3.5.1.9). Catalysed by arylformamidase: 125241247.
  L-Noradrenaline <=> 3,4-Dihydroxymandelaldehyde. L-Noradrenaline + H2O + Oxygen <=> 3,4-Dihydroxymandelaldehyde + Ammonia + Hydrogen peroxide (R02532, EC 1.4.3.4). Catalysed by monoamine oxidase: shps.
  3,4-Dihydroxymandelaldehyde <=> L-Adrenaline. L-Adrenaline + H2O + Oxygen <=> 3,4-Dihydroxymandelaldehyde + Methylamine + Hydrogen peroxide (R02919, EC 1.4.3.4). Catalysed by monoamine oxidase: shps.
  L-Metanephrine <=> 3-Methoxy-4-hydroxyphenylglycolaldehyde. L-Metanephrine + H2O + Oxygen <=> 3-Methoxy-4-hydroxyphenylglycolaldehyde + Hydrogen peroxide + Methylamine (R04894, EC 1.4.3.4). Catalysed by monoamine oxidase: shps.
  3,4-Dihydroxymandelaldehyde <=> 3,4-Dihydroxyphenylethyleneglycol. 3,4-Dihydroxyphenylethyleneglycol + NAD+ <=> 3,4-Dihydroxymandelaldehyde + NADH + H+ (R04880, EC 1.1.1.1). Catalysed by S-(hydroxymethyl)glutathione dehydrogenase / alcohol dehydrogenase: Fdh.
  L-Normetanephrine <=> 3-Methoxy-4-hydroxyphenylglycolaldehyde. L-Normetanephrine + H2O + Oxygen <=> 3-Methoxy-4-hydroxyphenylglycolaldehyde + Ammonia + Hydrogen peroxide (R04893, EC 1.4.3.4). Catalysed by monoamine oxidase: shps.
  L-Glutamate 5-semialdehyde <=> L-Glutamate. L-Glutamate 5-semialdehyde + NAD+ + H2O <=> L-Glutamate + NADH + H+ (R00245, EC 1.2.1.88). Catalysed by 1-pyrroline-5-carboxylate dehydrogenase: P5CDh1.
  3'-Phosphoadenylyl sulfate <=> Adenylyl sulfate. 3'-Phosphoadenylyl sulfate + H2O <=> Adenylyl sulfate + Orthophosphate (R00508, EC 3.1.3.7). Catalysed by 3'(2'), 5'-bisphosphate nucleotidase: 125232416; Golgi-resident PAP phosphatase: 125232240.
  D-Galactose <=> Galactitol. D-Galactose + NADH + H+ <=> Galactitol + NAD+ (R01093, EC 1.1.1.21). Catalysed by aldehyde reductase: 125239863.
  D-Galactose <=> Galactitol. D-Galactose + NADPH + H+ <=> Galactitol + NADP+ (R01095, EC 1.1.1.21). Catalysed by aldehyde reductase: 125239863.
  Lactose <=> alpha-D-Glucose + D-Galactose. Lactose + H2O <=> alpha-D-Glucose + D-Galactose (R01678, EC 3.2.1.23). Catalysed by beta-galactosidase: 125228309.
  1-Alkyl-2-acylglycerol <=> 1-Alkyl-2-acylglycerophosphoethanolamine. CDP-ethanolamine + 1-Alkyl-2-acylglycerol <=> CMP + 1-Alkyl-2-acylglycerophosphoethanolamine (R06364, EC 2.7.8.1). Catalysed by ethanolaminephosphotransferase: 125232498, 125237894, 125242127; choline/ethanolamine phosphotransferase: bbc.
  sn-Glycerol 3-phosphate <=> Glycerone phosphate. sn-Glycerol 3-phosphate + NAD+ <=> Glycerone phosphate + NADH + H+ (R00842, EC 1.1.1.8). Catalysed by glycerol-3-phosphate dehydrogenase (NAD+): Gpdh1 (125224736).
  sn-Glycerol 3-phosphate <=> Glycerol. ATP + Glycerol <=> ADP + sn-Glycerol 3-phosphate (R00847, EC 2.7.1.30). Catalysed by glycerol kinase: Gk-2 (125227794), Gk2 (125231268), Gk1 (125241446).
  sn-Glycerol 3-phosphate <=> Glycerone phosphate. sn-Glycerol 3-phosphate + FAD <=> Glycerone phosphate + FADH2 (R00848, EC 1.1.5.3). Catalysed by glycerol-3-phosphate dehydrogenase: Gpo1 (125226840).

Name of this pathway: Metabolic pathways - Leguminivora glycinivorella (soybean pod borer)
KEGG pathway lgly01100
